Nucleotide sugar metabolism in Streptococcus mutans TCI 191
Subsystem of AGORA2 Streptococcus mutans TCI 191, a genome-scale metabolic model of Streptococcus mutans TCI 191, version 2.01. It holds 4 reactions and 9 genes.

1. CDP-3,6-dideoxy-D-glucose 2-epimerase
   CDP-3,6-dideoxy-D-glucose <=> CDP-3,6-dideoxy-D-mannose  (cytosol)
   Genes: K9I_RS0106170 or WP_019313258.1 or wecB

2. Glucose-1-Phosphate Thymidylyltransferase, EC 2.7.7.24
   dTTP + D-Glucose 1-phosphate + H+ => dTDP-glucose(2-) + Diphosphate  (cytosol)
   Genes: rfbA or K9I_RS0106260

3. DTDPglucose 4, 6-Dehydratase, EC 4.2.1.46
   dTDP-glucose(2-) => dTDP-4-dehydro-6-deoxy-alpha-D-glucose(2-) + H2O  (cytosol)
   Genes: K9I_RS0106250 or WP_002273831.1

4. ATP:D-ribose-5-phosphate 1-phosphotransferase
   ATP + alpha-D-Ribose 5-phosphate <=> ADP + H+ + D-Ribose 1,5-bisphosphate  (cytosol)
   Genes: K9I_RS0104725 or I6L88_RS03990